One subsystem of AGORA2 Rikenellaceae nov ERR2221101, a genome-scale metabolic model of Rikenellaceae nov ERR2221101, version 2.01: 21 reactions and 20 genes.

reaction | equation | compartment | EC | gene rule | PMID
alcohol dehydrogenase (ethanol) | Ethanol + NAD+ <=> Acetaldehyde + H+ + NADH | cytosol | 1.1.1.1, 1.1.1.71 | ERR2221101.contigs.RAST.CDS.1366 | -
Aldehyde Dehydrogenase (Acetaldehyde, NAD) | Acetaldehyde + H2O + NAD+ => Acetate + 2 H+ + NADH | cytosol | 1.2.1.3, 1.2.1.5 | ERR2221101.contigs.RAST.CDS.486 | -
Acetyl Coenzyme A Synthetase | Acetate + ATP + CoA => Acetyl-CoA + AMP + Diphosphate | cytosol | 6.2.1.1 | - | -
Enolase | D-Glycerate 2-phosphate <=> H2O + Phosphoenolpyruvate | cytosol | 4.2.1.11 | ERR2221101.contigs.RAST.CDS.1573 | -
Hexokinase (D-Glucose:ATP) | ATP + D-glucose => ADP + D-Glucose 6-phosphate + H+ | cytosol | 2.7.1.1, 2.7.1.2 | ERR2221101.contigs.RAST.CDS.355 | -
alpha-D-Glucose 6-phosphate ketol-isomerase | D-Glucose 6-phosphate <=> beta-D-glucose 6-phosphate | cytosol | 5.3.1.9 | ERR2221101.contigs.RAST.CDS.47 | -
beta-D-Glucose 6-phosphate ketol-isomerase | beta-D-glucose 6-phosphate <=> D-Fructose 6-phosphate | cytosol | 5.3.1.9 | ERR2221101.contigs.RAST.CDS.47 | -
Phosphofructokinase | ATP + D-Fructose 6-phosphate => ADP + D-Fructose 1,6-bisphosphate + H+ | cytosol | 2.7.1.11 | ERR2221101.contigs.RAST.CDS.1309 or ERR2221101.contigs.RAST.CDS.964 | -
Fructose-Bisphosphate Aldolase | D-Fructose 1,6-bisphosphate <=> Dihydroxyacetone phosphate + Glyceraldehyde 3-phosphate | cytosol | 4.1.2.13 | ERR2221101.contigs.RAST.CDS.1277 | -
Triose-Phosphate Isomerase | Dihydroxyacetone phosphate <=> Glyceraldehyde 3-phosphate | cytosol | 5.3.1.1 | ERR2221101.contigs.RAST.CDS.2016 or ERR2221101.contigs.RAST.CDS.2682 | -
Glyceraldehyde-3-Phosphate Dehydrogenase | Glyceraldehyde 3-phosphate + NAD+ + phosphate <=> 3-Phospho-D-glyceroyl phosphate + H+ + NADH | cytosol | 1.2.1.12, 1.2.1.59 | ERR2221101.contigs.RAST.CDS.1784 | -
Phosphoglycerate Kinase | 3-Phospho-D-glycerate + ATP <=> 3-Phospho-D-glyceroyl phosphate + ADP | cytosol | 2.7.2.3 | ERR2221101.contigs.RAST.CDS.1156 | -
Fructose-Bisphosphatase | D-Fructose 1,6-bisphosphate + H2O => D-Fructose 6-phosphate + phosphate | cytosol | 3.1.3.11 | ERR2221101.contigs.RAST.CDS.2739 or ERR2221101.contigs.RAST.CDS.1959 | -
Glucose-6-Phosphate Isomerase | D-Glucose 6-phosphate <=> D-Fructose 6-phosphate | cytosol | 5.3.1.9 | ERR2221101.contigs.RAST.CDS.47 | -
Phosphoglucomutase | D-Glucose 1-phosphate <=> D-Glucose 6-phosphate | cytosol | 5.4.2.2, 5.4.2.5, 5.4.2.8 | ERR2221101.contigs.RAST.CDS.1402 | -
ATPD-glucose 6-phosphotransferase | ATP + beta D-glucose => ADP + beta-D-glucose 6-phosphate + H+ | cytosol | 2.7.1.1 | ERR2221101.contigs.RAST.CDS.355 | -
pyruvate dehydrogenase (dihydrolipoamide dehydrogenase) | dihydrolipoamide + NAD+ => H+ + lipoamide + NADH | cytosol | 1.8.1.4 | ERR2221101.contigs.RAST.CDS.1392 or ERR2221101.contigs.RAST.CDS.1392 | -
Phosphofructokinase | ATP + D-Tagatose 6-phosphate => ADP + H+ + D-Tagatose 1,6-biphosphate | cytosol | 2.7.1.11 | ERR2221101.contigs.RAST.CDS.1309 or ERR2221101.contigs.RAST.CDS.964 | -
Phosphoglycerate Mutase | D-Glycerate 2-phosphate <=> 3-Phospho-D-glycerate | cytosol | 5.4.2.1, 5.4.2.11, 5.4.2.12 | (ERR2221101.contigs.RAST.CDS.2775 or ERR2221101.contigs.RAST.CDS.1923) or ERR2221101.contigs.RAST.CDS.1426 | -
Pyruvate,phosphate dikinase. | ATP + phosphate + Pyruvate => AMP + H+ + Phosphoenolpyruvate + Diphosphate | cytosol | 2.7.9.1 | ERR2221101.contigs.RAST.CDS.78 | -
D-Glyceraldehyde:NAD+ Oxidoreductase Ec:1.2.1.3 | D-Glyceraldehyde + H2O + NAD+ <=> D-glycerate + 2 H+ + NADH | cytosol | 1.2.1.3 | ERR2221101.contigs.RAST.CDS.486 | -

Subsystem: Glycolysis/gluconeogenesis